Path2Models BMID000000140330: Bisphenol degradation
Organism: Nostoc sp. (strain PCC 7120 / UTEX 2576)
4 reactions and 3 genes.
The model assigns no subsystems; reactions are grouped by the KEGG pathway of their KEGG reaction, so a group may be only a fragment of its pathway. Arrows are two-way because the pipeline did not curate directions.

1. R06883 (MNXR16964_i), EC 1.14.-.-
   H2O + 1,2-bis(4-hydroxyphenyl)propan-2-ol + NAD(+) <-> H(+) + NADH(2-) + bisphenol A + dioxygen  (intracellular)
   Genes: all3866 or alr1450 or alr4833
   KEGG R06883

2. R06888 (MNXR16969_i), EC 1.14.-.-
   H2O + 2,3-Bis(4-hydroxyphenyl)-1,2-propanediol + NAD(+) <-> H(+) + NADH(2-) + 2,2-bis(4-hydroxyphenyl)-1-propanol + dioxygen  (intracellular)
   Genes: all3866 or alr1450 or alr4833
   KEGG R06888

3. R09102 (MNXR18597_i), EC 1.14.-.-
   Bis(4-hydroxyphenyl)methane <-> Bis(4-hydroxyphenyl)methanol  (intracellular)
   Genes: all3866 or alr1450 or alr4833
   KEGG R09102

4. R09104 (MNXR18599_i), EC 1.14.-.-
   4,4'-Dihydroxybenzophenone <-> 4-Hydroxyphenyl-4-hydroxybenzoate  (intracellular)
   Genes: all3866 or alr1450 or alr4833
   KEGG R09104

Genes: all3866, alr1450, alr4833